Transport, Outer Membrane in Burkholderia gladioli
Subsystem of Burkholderia.gladioli_23_model (LanCong07/maize), a genome-scale metabolic model of Burkholderia gladioli. It holds 43 reactions and 1 gene.
The model file names no subsystems; reactions are grouped by the subsystem or pathway that their identifiers have in BiGG, VMH, KEGG or MetaCyc, so a group may be only a fragment of its pathway.

- Chloramphenicol [periplasm] + H+ [periplasm] => Chloramphenicol [extracellular space] + H+ [cytosol]. Chloramphenicol transport via TolC system, encoded by bin2_SPAdes_re_assembly_contigs_fa_174. MetaNetX MNXR96809.
- Doxorubicin [periplasm] + H+ [periplasm] => Doxorubicin [extracellular space] + H+ [cytosol]. Doxorubicin transport via TolC system, encoded by bin2_SPAdes_re_assembly_contigs_fa_174. MetaNetX MNXR97761.
- Fusidic acid [periplasm] + H+ [periplasm] => Fusidic acid [extracellular space] + H+ [cytosol]. Fusidic acid transport via TolC system, encoded by bin2_SPAdes_re_assembly_contigs_fa_174. MetaNetX MNXR99718.
- H+ [periplasm] + Tetracycline [periplasm] => H+ [cytosol] + Tetracycline [extracellular space]. Tetracycline transport via TolC system, encoded by bin2_SPAdes_re_assembly_contigs_fa_174. MetaNetX MNXR104977.
- Novobiocin [extracellular space] <=> Novobiocin [periplasm]. Novobiocin transport via diffusion (extracellular to periplasm), spontaneous (no gene). Rhea 35175, 35176; MetaNetX MNXR102008.
- H+ [periplasm] + Novobiocin [periplasm] => H+ [cytosol] + Novobiocin [extracellular space]. Novobiocin transport via TolC system, encoded by bin2_SPAdes_re_assembly_contigs_fa_174. MetaNetX MNXR102009.
Boundary reactions, extracellular space, both ways: 3-Methylbutanoic acid; Ampicillin; D-Lysine; Glycylglycine; L-Homocysteine; Leucylleucine; M-Xylene; Pentanoate; P-methyltoluene; Toluene; Vanillin.
Boundary reactions, extracellular space, leaves the system: 6 acetylthiohexanoic acid; Heptanoate; Maltohexaose; Maltose; Nonanoate; Octadecenoate (n-C18:1); 10 Phenyldecanoic acid; 7 Phenylheptanoic acid; 6 Phenylhexanoic acid; 9 Phenylnonanoic acid; 8 Phenyloctanoic acid; 5 phenylvaleric acid; 2 4 6 Trinitrotoluene.
Boundary reactions, periplasm, both ways: Indole 3 acetate; 3 Hydroxy 4Z decenic acid; 3 Hydroxydodecanoic acid; 3 hydroxy 5Z tetradecenic acid; 3 hydroxyhexanoic acid; 3 hydroxyheptanoic acid; 3 hydroxynonanoic acid; 3 Hydroxy 10 phenyldecanoic acid; 3 Hydroxyphenylbutanoic acid; 3 Hydroxy 7 phenylheptanoic acid; 3 Hydroxy 8 phenyloctanoic acid; 3 Hydroxy 9 phenylnonanoic acid; 3 Hydroxy 6acetylthiohexanoic acid.